230658.4 (emmamglass/ProbioticsAndWomensHealth): Vitamin B6 metabolism
Organism: Paraeggerthella hongkongensis
12 reactions and 6 genes.
The model file names no subsystems; reactions are grouped by the subsystem or pathway that their identifiers have in BiGG, VMH, KEGG or MetaCyc, so a group may be only a fragment of its pathway.
Identifiers like rhj:HZY79_12550 are KEGG genes, often of other species, which seem to stand in for this genome's matching genes.

1. NAD-dependent threonine 4-phosphate dehydrogenase, EC 1.1.1.262
   4-(Phosphonooxy)-threonine + NAD ⇌ 2-Amino-3-oxo-4-phosphonooxybutyrate + NADH + H+  (cytosol)
   Genes: rhj:HZY79_12550

2. rxn05116
   H+ + 2-Amino-3-oxo-4-phosphonooxybutyrate → 3-Amino-2-oxopropyl phosphate + CO2  (cytosol)
   Genes: rhj:HZY79_12550

3. pyridoxine 5'-phosphate synthase, EC 2.6.99.2
   3-Amino-2-oxopropyl phosphate + 1-deoxy-D-xylulose5-phosphate → 2 H2O + Phosphate + H+ + Pyridoxine phosphate  (cytosol)
   Genes: dps:DP1605

4. 1.4.3.5 (Plastidal)
   Pyridoxine phosphate + O2 → Pyridoxal phosphate + H2O2  (cytosol)
   Genes: bih:BIP78_1183

5. Rxnbwi-11.D, EC 2.7.1.35
   ATP + Pyridoxal ⇌ ADP + Pyridoxal phosphate + H+  (cytosol)
   Genes: ele:Elen_2994

6. 2.7.1.35 (Plastidal), EC 2.7.1.-
   ATP + Pyridoxol ⇌ ADP + H+ + Pyridoxine phosphate  (cytosol)
   Genes: ele:Elen_2994

7. Pyridoxine:oxygen oxidoreductase (deaminating), EC 1.1.3.12, 1.4.3.5
   Pyridoxol + O2 → Pyridoxal + H2O2  (cytosol)
   Genes: bih:BIP78_1183

8. Pyridoxamine:oxygen oxidoreductase (deaminating), EC 1.4.3.5
   PM + H2O + O2 → NH3 + H2O2 + Pyridoxal  (cytosol)
   Genes: bih:BIP78_1183

9. 2.7.1.35 (Plastidal)
   ATP + PM ⇌ ADP + H+ + Pyridoxamine phosphate  (cytosol)
   Genes: ele:Elen_2994

10. 1.4.3.5 (Plastidal)
   Pyridoxamine phosphate + H2O + O2 → NH3 + Pyridoxal phosphate + H2O2  (cytosol)
   Genes: bih:BIP78_1183

11. O-Phospho-4-hydroxy-L-threonine:2-oxoglutarate aminotransferase, EC 2.6.1.52
   4-(Phosphonooxy)-threonine + 2-Oxoglutarate ⇌ 2-Oxo-3-hydroxy-4-phosphobutanoate + L-Glutamate  (cytosol)
   Genes: ele:Elen_1324

12. O-Phospho-4-hydroxy-L-threonine phospho-lyase (adding water), EC 4.2.3.1
   H2O + 4-(Phosphonooxy)-threonine → 4-Hydroxy-L-threonine + Phosphate  (cytosol)
   Genes: ele:Elen_0567

Genes: rhj:HZY79_12550, bih:BIP78_1183, ele:Elen_2994, dps:DP1605, ele:Elen_1324, ele:Elen_0567